One subsystem of AGORA2 Escherichia coli EC1734, a genome-scale metabolic model of Escherichia coli EC1734, version 2.01: 12 reactions and 21 genes.

reaction | equation | compartment | EC | gene rule | PMID
S-Alkyl-L-cysteine S-oxide alkyl-sulfenate-lyase | S-Alkyl-L-cysteine S-oxide ⇌ 2-aminoacrylic acid + Alkyl sulfenate | cytosol | - | ECEC1734_RS07005 or WP_001302355.1 | -
thiol-containing-reductant:hydroperoxide oxidoreductase | 2 Aryl thiol + Hydroperoxide ⇌ H2O + alcohol + Oxidized thiol-containing reductant (R-S-S-R) | cytosol | - | WP_000152320.1 or WP_001068682.1 | -
S-Methyl-3-phospho-1-thio-D-glycerate phosphohydrolase | H2O + S-Methyl-3-phospho-1-thio-D-glycerate ⇌ H+ + S-Methyl-1-thio-D-glycerate + phosphate | cytosol | - | ECEC1734_RS05310 or WP_000032691.1 | -
Sulfoacetaldehyde acetyltransferase | phosphate + Sulfoacetaldehyde → Acetyl phosphate + H+ + Sulfite | cytosol | 2.3.3.15 | ECEC1734_RS22885 or WP_001285914.1 | -
sulfite reductase (NADPH2) | 5 H+ + 3 NADPH + Sulfite → 3 H2O + Hydrogen sulfide + 3 NADP+ | cytosol | 1.8.1.2 | 1005536.3.3728_14.peg or 1005536.3.3729_15.peg | -
Thiosulfate thiol sulfurtransferase | 2 Reduced glutathione + thiosulfate(2-) ⇌ Oxidized glutathione + Hydrogen sulfide + Sulfite | cytosol | - | WP_000144581.1 | -
Thiosulfate Sulfurtransferase | hydrogen cyanide + thiosulfate(2-) ⇌ H+ + Sulfite + thiocyanate | cytosol | 2.8.1.1 | ECEC1734_RS05105 | -
Sulfate adenyltransferase | ATP + GTP + H2O + sulfate → 5-adenylyl sulfate(2-) + GDP + phosphate + Diphosphate | cytosol | 2.7.7.4 | ECEC1734_RS08380 and (ECEC1734_RS08375 or WP_000372111.1) | -
Taurine dioxygenase | 2-Oxoglutarate + O2 + Taurine → Aminoacetaldehyde + CO2 + H+ + Sulfite + Succinate | cytosol | 1.14.11.17 | ECEC1734_RS22705 | -
FMN-dependent monooxygenase taurine | Reduced FMN + O2 + Taurine → Aminoacetaldehyde + FMN + H2O + H+ + Sulfite | cytosol | - | WP_000055981.1 or ECEC1734_RS19875 | -
AMP,sulfite:thioredoxin-disulfide oxidoreductase(adenosine-5-phosphosulfate-forming) | H2O + Phosphoadenosine phosphosulfate + Reduced thioredoxin → AMP + 2 H+ + phosphate + Sulfite + Oxidized thioredoxin | cytosol | 1.8.4.10 | unknown gene and ECEC1734_RS08325 | -
Thioredoxin reductase (EC 1.8.1.9) | H+ + NADPH + Oxidized thioredoxin ⇌ NADP+ + Reduced thioredoxin | cytosol | 1.8.1.9 | ECEC1734_RS20100 or WP_000537418.1 | -

Subsystem: Sulfur metabolism